One subsystem of KBase model GCF_000008365.1, a genome-scale metabolic model of Mycoplasma mobile 163K: 3 reactions.
The model file names no subsystems; reactions are grouped by the subsystem or pathway that their identifiers have in BiGG, VMH, KEGG or MetaCyc, so a group may be only a fragment of its pathway.

1. Acetyl-CoA:acetyl-CoA C-acetyltransferase, EC 2.3.1.9
   2 Acetyl-CoA → CoA + Acetoacetyl-CoA  (cytosol)

2. Fatty acid oxidation (double bond on odd num. carbon), peroxisomal
   8 NADH + 9 Acetyl-CoA + 7 H2O2 + 9 H+ → 8 H2O + 8 NAD + 7 O2 + 8 CoA + Octadecenoyl-CoA  (cytosol)

3. Fatty acid oxidation (double bond on odd num. carbon), peroxisomal
   6 NADH + 7 Acetyl-CoA + 5 H2O2 + 7 H+ → 6 H2O + 6 NAD + 5 O2 + 6 CoA + Tetradecenoyl-CoA  (cytosol)

Subsystem: Fatty Acid Degradation